Inositol phosphate metabolism in Yarrowia lipolytica
Subsystem of v4.1.2 (Halion1/dFBA-Y.lipo), a genome-scale metabolic model of Yarrowia lipolytica. It holds 51 reactions and 18 genes.

- D-glucose 6-phosphate => 1D-myo-inositol 1-phosphate in the cytoplasm. myo-inositol-1-phosphate synthase (EC 5.5.1.4), encoded by YALI0B04312g. Reaction included due to orthology and bidirectional BLAST with S. cerevisiae gene, added by getModelFromHomology
- 1D-myo-inositol 1-phosphate + H2O => myo-inositol + phosphate in the cytoplasm. myo-inositol 1-phosphatase (EC 3.1.3.25), encoded by YALI0D04378g. PMID 10844654. Reaction included due to orthology and bidirectional BLAST with S. cerevisiae gene, added by getModelFromHomology
- ATP + 1-phosphatidyl-1D-myo-inositol => ADP + H+ + 1-phosphatidyl-1D-myo-inositol 4-phosphate in the nucleus. phosphatidylinositol 4-kinase (EC 2.7.1.67), encoded by YALI0B02376g. Reaction included due to bidirectional BLAST with S. cerevisiae gene, collapsed lipid metabolism
- ATP + 1-phosphatidyl-1D-myo-inositol 4-phosphate => ADP + H+ + 1-phosphatidyl-1D-myo-inositol 4,5-bisphosphate in the nucleus. phosphatidylinositol-4-phosphate 5-kinase, encoded by YALI0F23573g. Reaction included due to bidirectional BLAST with S. cerevisiae gene, collapsed lipid metabolism
- H2O + 1-phosphatidyl-1D-myo-inositol 4,5-bisphosphate => 1D-myo-inositol 1,4,5-trisphosphate + H+ + diglyceride in the nucleus. PI 4,5-P2 phospholipase C (EC 3.1.4.11), encoded by YALI0C04180g. PMID 17382260. Reaction included due to bidirectional BLAST with S. cerevisiae gene, collapsed lipid metabolism
- 1D-myo-inositol 1,4,5-trisphosphate + ATP + H+ => 1D-myo-inositol 1,4,5,6-tetrakisphosphate + ADP in the nucleus. inositol-1,4,5-triphosphate 6-kinase, nucleus (EC 2.7.1.151), encoded by YALI0B11286g. PMID 11956213. Reaction included due to orthology with S. cerevisiae gene, added by getModelFromHomology
- 1D-myo-inositol 1,4,5,6-tetrakisphosphate + ATP + H+ => ADP + myo-inositol 1,3,4,5,6-pentakisphosphate in the nucleus. inositol-1,4,5,6- tetrakisphosphate 3-kinase, nucleus (EC 2.7.1.151), encoded by YALI0B11286g. PMID 11956213. Reaction included due to orthology with S. cerevisiae gene, added by getModelFromHomology
- ATP + H+ + myo-inositol 1,3,4,5,6-pentakisphosphate => ADP + myo-inositol hexakisphosphate in the nucleus. inositol-1,3,4,5,6-pentakisphosphate 2-kinase (EC 2.7.1.158), encoded by YALI0E07161g. PMID 10960485. Reaction curated in iYali4.0
- 1D-myo-inositol 1,4,5-trisphosphate + ATP + H+ => 1D-myo-inositol 1,3,4,5-tetrakisphosphate + ADP in the nucleus. inositol-1,4,5-trisphosphate 3-kinase, nucleus (EC 2.7.1.151), encoded by YALI0B11286g. PMID 11956213. Reaction included due to orthology with S. cerevisiae gene, added by getModelFromHomology
- 1D-myo-inositol 1,3,4,5-tetrakisphosphate + ATP + H+ => ADP + myo-inositol 1,3,4,5,6-pentakisphosphate in the nucleus. inositol-1,3,4,5-triphosphate 6-kinase, nucleus (EC 2.7.1.151), encoded by YALI0B11286g. PMID 11956213. Reaction included due to orthology with S. cerevisiae gene, added by getModelFromHomology
- ATP + 1-phosphatidyl-1D-myo-inositol => H+ + ADP + 1-phosphatidyl-1D-myo-inositol 3-phosphate in the vacuolar membrane. phosphatidylinositol 3-kinase (EC 2.7.1.137), encoded by YALI0F09559g or YALI0E33774g. Reaction included due to bidirectional BLAST with S. cerevisiae gene, collapsed lipid metabolism
- ATP + 1-phosphatidyl-1D-myo-inositol 3-phosphate => H+ + ADP + 1-phosphatidyl-1D-myo-inositol 3,5-bisphosphate in the vacuolar membrane. 1-phosphatidylinositol-3-phosphate 5-kinase (EC 2.7.1.150), encoded by YALI0E29161g. Reaction included due to bidirectional BLAST with S. cerevisiae gene, collapsed lipid metabolism
- dihydroxyacetone phosphate <=> glyceraldehyde 3-phosphate in the cytoplasm. triose-phosphate isomerase (EC 5.3.1.1), encoded by YALI0F05214g. PMID 6759603. Reaction included due to orthology and bidirectional BLAST with S. cerevisiae gene, added by getModelFromHomology
- ATP + 1-phosphatidyl-1D-myo-inositol => H+ + ADP + 1-phosphatidyl-1D-myo-inositol 4-phosphate in the vacuolar membrane. phosphatidylinositol 4-kinase (EC 2.7.1.67), encoded by YALI0A02453g. Reaction included due to bidirectional BLAST with S. cerevisiae gene, collapsed lipid metabolism
- H2O + 1-phosphatidyl-1D-myo-inositol 4,5-bisphosphate => H+ + 1D-myo-inositol 1,4,5-trisphosphate + diglyceride in the cytoplasm. PI 4,5-P2 phospholipase C (EC 3.1.4.11), encoded by YALI0C04180g. PMID 17382260. Reaction included due to bidirectional BLAST with S. cerevisiae gene, collapsed lipid metabolism
- H2O + 1-phosphatidyl-1D-myo-inositol 3-phosphate => phosphate + 1-phosphatidyl-1D-myo-inositol in the endoplasmic reticulum membrane. PI 3-P phosphatase (EC 3.1.3.-), encoded by YALI0D05995g. PMID 22345606. Reaction included due to bidirectional BLAST with S. cerevisiae gene, collapsed lipid metabolism
- H2O + 1-phosphatidyl-1D-myo-inositol 3-phosphate => phosphate + 1-phosphatidyl-1D-myo-inositol in the Golgi membrane. PI 3-P phosphatase (EC 3.1.3.-), encoded by YALI0D05995g. PMID 22345606. Reaction included due to bidirectional BLAST with S. cerevisiae gene, collapsed lipid metabolism
- mannosylinositol phosphorylceramide A (C24) [Golgi] + 1-phosphatidyl-1D-myo-inositol [Golgi membrane] => inositol phosphomannosylinositol phosphoceramide A (C24) [Golgi] + diglyceride [Golgi membrane]. inositolphosphotransferase (EC 4.6.1.13), encoded by YALI0E16434g. Reaction included due to bidirectional BLAST with S. cerevisiae gene, collapsed lipid metabolism
- mannosylinositol phosphorylceramide A (C26) [Golgi] + 1-phosphatidyl-1D-myo-inositol [Golgi membrane] => inositol phosphomannosylinositol phosphoceramide A (C26) [Golgi] + diglyceride [Golgi membrane]. inositolphosphotransferase (EC 4.6.1.13), encoded by YALI0E16434g. Reaction included due to bidirectional BLAST with S. cerevisiae gene, collapsed lipid metabolism
- mannosylinositol phosphorylceramide B' (C24) [Golgi] + 1-phosphatidyl-1D-myo-inositol [Golgi membrane] => inositol phosphomannosylinositol phosphoceramide B' (C24) [Golgi] + diglyceride [Golgi membrane]. inositolphosphotransferase (EC 4.6.1.13), encoded by YALI0E16434g. Reaction included due to bidirectional BLAST with S. cerevisiae gene, collapsed lipid metabolism
- mannosylinositol phosphorylceramide B' (C26) [Golgi] + 1-phosphatidyl-1D-myo-inositol [Golgi membrane] => inositol phosphomannosylinositol phosphoceramide B' (C26) [Golgi] + diglyceride [Golgi membrane]. inositolphosphotransferase (EC 4.6.1.13), encoded by YALI0E16434g. Reaction included due to bidirectional BLAST with S. cerevisiae gene, collapsed lipid metabolism
- mannosylinositol phosphorylceramide B (C24) [Golgi] + 1-phosphatidyl-1D-myo-inositol [Golgi membrane] => inositol phosphomannosylinositol phosphoceramide B (C24) [Golgi] + diglyceride [Golgi membrane]. inositolphosphotransferase (EC 4.6.1.13), encoded by YALI0E16434g. Reaction included due to bidirectional BLAST with S. cerevisiae gene, collapsed lipid metabolism
- mannosylinositol phosphorylceramide B (C26) [Golgi] + 1-phosphatidyl-1D-myo-inositol [Golgi membrane] => inositol phosphomannosylinositol phosphoceramide B (C26) [Golgi] + diglyceride [Golgi membrane]. inositolphosphotransferase (EC 4.6.1.13), encoded by YALI0E16434g. Reaction included due to bidirectional BLAST with S. cerevisiae gene, collapsed lipid metabolism
- mannosylinositol phosphorylceramide C (C24) [Golgi] + 1-phosphatidyl-1D-myo-inositol [Golgi membrane] => inositol phosphomannosylinositol phosphoceramide C (C24) [Golgi] + diglyceride [Golgi membrane]. inositolphosphotransferase (EC 4.6.1.13), encoded by YALI0E16434g. Reaction included due to bidirectional BLAST with S. cerevisiae gene, collapsed lipid metabolism
- mannosylinositol phosphorylceramide C (C26) [Golgi] + 1-phosphatidyl-1D-myo-inositol [Golgi membrane] => inositol phosphomannosylinositol phosphoceramide C (C26) [Golgi] + diglyceride [Golgi membrane]. inositolphosphotransferase (EC 4.6.1.13), encoded by YALI0E16434g. Reaction included due to bidirectional BLAST with S. cerevisiae gene, collapsed lipid metabolism
- mannosylinositol phosphorylceramide D (C24) [Golgi] + 1-phosphatidyl-1D-myo-inositol [Golgi membrane] => inositol phosphomannosylinositol phosphoceramide D (C24) [Golgi] + diglyceride [Golgi membrane]. inositolphosphotransferase (EC 4.6.1.13), encoded by YALI0E16434g. Reaction included due to bidirectional BLAST with S. cerevisiae gene, collapsed lipid metabolism
- mannosylinositol phosphorylceramide D (C26) [Golgi] + 1-phosphatidyl-1D-myo-inositol [Golgi membrane] => inositol phosphomannosylinositol phosphoceramide D (C26) [Golgi] + diglyceride [Golgi membrane]. inositolphosphotransferase (EC 4.6.1.13), encoded by YALI0E16434g. Reaction included due to bidirectional BLAST with S. cerevisiae gene, collapsed lipid metabolism
- ceramide-2'-(C24) [Golgi] + 1-phosphatidyl-1D-myo-inositol [Golgi membrane] => diglyceride [Golgi membrane] + inositol-P-ceramide B'-(C24) [Golgi]. IPC synthase (EC 4.6.1.13), encoded by YALI0E16434g. Reaction included due to bidirectional BLAST with S. cerevisiae gene, collapsed lipid metabolism
- ceramide-2'-(C26) [Golgi] + 1-phosphatidyl-1D-myo-inositol [Golgi membrane] => diglyceride [Golgi membrane] + inositol-P-ceramide B'-(C26) [Golgi]. IPC synthase (EC 4.6.1.13), encoded by YALI0E16434g. Reaction included due to bidirectional BLAST with S. cerevisiae gene, collapsed lipid metabolism
- ceramide-3-(C24) [Golgi] + 1-phosphatidyl-1D-myo-inositol [Golgi membrane] => diglyceride [Golgi membrane] + inositol-P-ceramide C-(C24) [Golgi]. IPC synthase (EC 4.6.1.13), encoded by YALI0E16434g. Reaction included due to bidirectional BLAST with S. cerevisiae gene, collapsed lipid metabolism
- ceramide-3-(C26) [Golgi] + 1-phosphatidyl-1D-myo-inositol [Golgi membrane] => diglyceride [Golgi membrane] + inositol-P-ceramide C-(C26) [Golgi]. IPC synthase (EC 4.6.1.13), encoded by YALI0E16434g. Reaction included due to bidirectional BLAST with S. cerevisiae gene, collapsed lipid metabolism
- ceramide-1-(C24) [Golgi] + 1-phosphatidyl-1D-myo-inositol [Golgi membrane] => diglyceride [Golgi membrane] + inositol-P-ceramide A-(C24) [Golgi]. IPC synthase (EC 4.6.1.13), encoded by YALI0E16434g. Reaction included due to bidirectional BLAST with S. cerevisiae gene, collapsed lipid metabolism
- ceramide-1-(C26) [Golgi] + 1-phosphatidyl-1D-myo-inositol [Golgi membrane] => diglyceride [Golgi membrane] + inositol-P-ceramide A-(C26) [Golgi]. IPC synthase (EC 4.6.1.13), encoded by YALI0E16434g. Reaction included due to bidirectional BLAST with S. cerevisiae gene, collapsed lipid metabolism
- ceramide-2-(C24) [Golgi] + 1-phosphatidyl-1D-myo-inositol [Golgi membrane] => diglyceride [Golgi membrane] + inositol-P-ceramide B-(C24) [Golgi]. IPC synthase (EC 4.6.1.13), encoded by YALI0E16434g. Reaction included due to bidirectional BLAST with S. cerevisiae gene, collapsed lipid metabolism
- ceramide-2-(C26) [Golgi] + 1-phosphatidyl-1D-myo-inositol [Golgi membrane] => diglyceride [Golgi membrane] + inositol-P-ceramide B-(C26) [Golgi]. IPC synthase (EC 4.6.1.13), encoded by YALI0E16434g. Reaction included due to bidirectional BLAST with S. cerevisiae gene, collapsed lipid metabolism
- ceramide-4-(C24) [Golgi] + 1-phosphatidyl-1D-myo-inositol [Golgi membrane] => diglyceride [Golgi membrane] + inositol-P-ceramide D-(C24) [Golgi]. IPC synthase (EC 4.6.1.13), encoded by YALI0E16434g. Reaction included due to bidirectional BLAST with S. cerevisiae gene, collapsed lipid metabolism
- ceramide-4-(C26) [Golgi] + 1-phosphatidyl-1D-myo-inositol [Golgi membrane] => diglyceride [Golgi membrane] + inositol-P-ceramide D-(C26) [Golgi]. IPC synthase (EC 4.6.1.13), encoded by YALI0E16434g. Reaction included due to bidirectional BLAST with S. cerevisiae gene, collapsed lipid metabolism
- ATP + 1-phosphatidyl-1D-myo-inositol => H+ + ADP + 1-phosphatidyl-1D-myo-inositol 4-phosphate in the Golgi membrane. phosphatidylinositol 4-kinase (EC 2.7.1.67), encoded by YALI0E15180g and YALI0B02376g. Reaction included due to bidirectional BLAST with S. cerevisiae gene, collapsed lipid metabolism
- H2O + 1-phosphatidyl-1D-myo-inositol 4-phosphate => phosphate + 1-phosphatidyl-1D-myo-inositol in the Golgi membrane. PI 4-P phosphatase (EC 3.1.3.-), encoded by YALI0D05995g. PMID 22345606. Reaction included due to bidirectional BLAST with S. cerevisiae gene, collapsed lipid metabolism
- H2O + 1-phosphatidyl-1D-myo-inositol 3,5-bisphosphate => phosphate + 1-phosphatidyl-1D-myo-inositol 3-phosphate in the cell envelope. PI 3,5-P2 phosphatase (EC 3.1.3.-, 3.1.3.36), encoded by YALI0D06413g. PMID 22345606. Reaction included due to bidirectional BLAST with S. cerevisiae gene, collapsed lipid metabolism
- H2O + 1-phosphatidyl-1D-myo-inositol 3-phosphate => phosphate + 1-phosphatidyl-1D-myo-inositol in the cell envelope. PI 3-P phosphatase (EC 3.1.3.-, 3.1.3.36), encoded by YALI0D06413g. PMID 22345606. Reaction included due to bidirectional BLAST with S. cerevisiae gene, collapsed lipid metabolism
- ATP + 1-phosphatidyl-1D-myo-inositol => H+ + ADP + 1-phosphatidyl-1D-myo-inositol 4-phosphate in the cell envelope. phosphatidylinositol 4-kinase (EC 2.7.1.67), encoded by YALI0E28153g or YALI0A02453g. Reaction included due to bidirectional BLAST with S. cerevisiae gene, collapsed lipid metabolism
- ATP + 1-phosphatidyl-1D-myo-inositol 4-phosphate => H+ + ADP + 1-phosphatidyl-1D-myo-inositol 4,5-bisphosphate in the cell envelope. phosphatidylinositol-4-phosphate 5-kinase, encoded by YALI0F23573g. Reaction included due to bidirectional BLAST with S. cerevisiae gene, collapsed lipid metabolism
- H2O + 1-phosphatidyl-1D-myo-inositol 4,5-bisphosphate => phosphate + 1-phosphatidyl-1D-myo-inositol 4-phosphate in the cell envelope. PI 4,5-P2 phosphatase (EC 3.1.3.-, 3.1.3.36), encoded by YALI0D06413g. PMID 22345606. Reaction included due to bidirectional BLAST with S. cerevisiae gene, collapsed lipid metabolism
- H2O + 1-phosphatidyl-1D-myo-inositol 4-phosphate => phosphate + 1-phosphatidyl-1D-myo-inositol in the cell envelope. PI 4-P phosphatase (EC 3.1.3.-, 3.1.3.36), encoded by YALI0D06413g. PMID 22345606. Reaction included due to bidirectional BLAST with S. cerevisiae gene, collapsed lipid metabolism
- H2O + 1-phosphatidyl-1D-myo-inositol 3,5-bisphosphate => phosphate + 1-phosphatidyl-1D-myo-inositol 3-phosphate in the cytoplasm. PI 3,5-P2 phosphatase (EC 3.1.3.-, 3.1.3.36), encoded by YALI0D06413g. PMID 22345606. Reaction included due to bidirectional BLAST with S. cerevisiae gene, collapsed lipid metabolism
- H2O + 1-phosphatidyl-1D-myo-inositol 3-phosphate => phosphate + 1-phosphatidyl-1D-myo-inositol in the cytoplasm. PI 3-P phosphatase (EC 3.1.3.-, 3.1.3.36, 3.1.3.64), encoded by YALI0D06413g. PMID 22345606. Reaction included due to bidirectional BLAST with S. cerevisiae gene, collapsed lipid metabolism
- H2O + 1-phosphatidyl-1D-myo-inositol 4,5-bisphosphate => phosphate + 1-phosphatidyl-1D-myo-inositol 4-phosphate in the cytoplasm. PI 4,5-P2 phosphatase (EC 3.1.3.-, 3.1.3.36), encoded by YALI0D06413g. PMID 22345606. Reaction included due to bidirectional BLAST with S. cerevisiae gene, collapsed lipid metabolism
- H2O + 1-phosphatidyl-1D-myo-inositol 4-phosphate => phosphate + 1-phosphatidyl-1D-myo-inositol in the cytoplasm. PI 4-P phosphatase (EC 3.1.3.-, 3.1.3.36), encoded by YALI0D06413g. PMID 22345606. Reaction included due to bidirectional BLAST with S. cerevisiae gene, collapsed lipid metabolism
- H2O + 1-phosphatidyl-1D-myo-inositol 4,5-bisphosphate => phosphate + 1-phosphatidyl-1D-myo-inositol 4-phosphate in the endoplasmic reticulum membrane. PI 4,5-P2 phosphatase (EC 3.1.3.36), encoded by YALI0F12177g. PMID 22345606. Reaction included due to bidirectional BLAST with S. cerevisiae gene, collapsed lipid metabolism
- H2O + 1-phosphatidyl-1D-myo-inositol 4-phosphate => phosphate + 1-phosphatidyl-1D-myo-inositol in the endoplasmic reticulum membrane. PI 4-P phosphatase (EC 3.1.3.-), encoded by YALI0D05995g. PMID 22345606. Reaction included due to bidirectional BLAST with S. cerevisiae gene, collapsed lipid metabolism